Glycine, serine and threonine metabolism in Prevotella amnii DSM 23384 = JCM 14753
Subsystem of 1122979.3 (emmamglass/bacterialvaginosis_interactions), a genome-scale metabolic model of Prevotella amnii DSM 23384 = JCM 14753. It holds 12 reactions and 14 genes.
The model file names no subsystems; reactions are grouped by the subsystem or pathway that their identifiers have in BiGG, VMH, KEGG or MetaCyc, so a group may be only a fragment of its pathway.
Identifiers like pci:PCH70_18590 are KEGG genes, often of other species, which seem to stand in for this genome's matching genes.

reaction | equation | compartment | EC | gene rule | PMID
rxn16641_c: R09800 | Ectoine + H2O <=> (2S)-2-acetamido-4-aminobutanoate | cytosol | 3.5.4.44 | pci:PCH70_18590 or rei:IE4771_PB00253 | -
rxn27943_c: D-Glycerate Dehydrogenase | NAD + Glycerate <=> NADH + H+ + Hydroxypyruvate | cytosol | 1.1.1.26, 1.1.1.29, 1.1.1.81 | pmz:HMPREF0659_A7303 | -
rxn27724_c: Aspartate Kinase | ATP + L-Aspartate <=> 4-Phospho-L-aspartate + ADP | cytosol | 2.7.2.4 | pje:CRM71_15370 | -
rxn33374_c: Aspartate-Semialdehyde Dehydrogenase | NADPH + H+ + 4-Phospho-L-aspartate <=> L-Aspartate4-semialdehyde + NADP + Phosphate | cytosol | 1.2.1.11 | pje:CRM71_06900 or kci:CKCE_0405 | -
rxn33043_c: L-Threonine:NAD+ oxidoreductase | L-Threonine + NAD <=> NADH + H+ + L-2-Amino-acetoacetate | cytosol | 1.1.1.103 | spib:G8759_17270 | -
rxn35211_c: Acetyl-Coa:Glycine C-Acetyltransferase | Acetyl-CoA + Glycine <=> L-2-Amino-acetoacetate + CoA | cytosol | 2.3.1.29 | pmz:HMPREF0659_A7065 or bfs:BF9343_2777 | -
rxn31801_c: Phosphoglycerate Dehydrogenase | 3-Phosphoglycerate + NAD <=> 3-Phosphonooxypyruvate + NADH + H+ | cytosol | 1.1.1.95 | pit:PIN17_A1251 | -
rxn20630_c: 3Php Transaminase | phosphoserine + 2-Oxoglutarate <=> L-Glutamate + 3-Phosphonooxypyruvate | cytosol | 2.6.1.52 | pmz:HMPREF0659_A6813 | -
rxn38130_c: 5,10-Methylenetetrahydrofolate:glycine hydroxymethyltransferase | L-Serine + Tetrahydrofolate <=> 5-10-Methylenetetrahydrofolate + H2O + Glycine | cytosol | 2.1.2.1 | pit:PIN17_0073 | -
rxn06044_c: Cdp-Diacylglycerol:L-Serine 3-Phosphatidyltransferase | L-Serine + CDP-diacylglycerol <=> CMP + H+ + ps_BS | cytosol | 2.7.8.8 | pmz:HMPREF0659_A5449 | -
rxn32961_c: L-Serine Ammonia-Lyase | L-Serine => NH3 + Pyruvate | cytosol | 4.2.1.13, 4.3.1.17, 4.3.1.19 | pdn:HMPREF9137_1128 | -
rxn01964_c: L-Serine Hydro-Lyase [Adding 1-C-(Indol-3-Yl)Glycerol 3-Phosphate; L-Tryptophan And Glyceraldehyde-3-Phosphate-Forming] | L-Serine + Indoleglycerol phosphate <=> H2O + L-Tryptophan + Glyceraldehyde3-phosphate | cytosol | 4.2.1.20 | - | -